One subsystem of MAG9 (Sahak212/metabolic_models), a genome-scale metabolic model of an organism or community that the file does not name: 7 reactions and 22 genes.

1. ATP phosphohydrolase (protein-secreting), EC 7.6.2.2, 3.6.3.44
   H2O + ATP -> Phosphate + H+ + ADP  (cytosol)
   Genes: (contig_147_pilon_pilon_147496_149415 or contig_156_pilon_pilon_112299_114344 or contig_156_pilon_pilon_21389_22435 or contig_201_pilon_pilon_627558_628850 or contig_201_pilon_pilon_138498_137776 or contig_201_pilon_pilon_605922_605179 or contig_201_pilon_pilon_557997_558641 or contig_422_pilon_pilon_108565_106874 or contig_422_pilon_pilon_52904_53878 or contig_422_pilon_pilon_51942_52946 or contig_422_pilon_pilon_47320_48843 or contig_64_pilon_pilon_244377_245303 or contig_64_pilon_pilon_104545_103130 or contig_64_pilon_pilon_458354_459112) and (contig_156_pilon_pilon_157880_158623 or contig_24_pilon_pilon_174297_173551 or contig_52_pilon_pilon_2929_3675) and contig_201_pilon_pilon_172397_175198 and contig_201_pilon_pilon_19215_17779 and contig_64_pilon_pilon_298301_296790 and contig_64_pilon_pilon_295841_294453

2. UDP-N-acetyl-D-glucosamine 2-epimerase, EC 5.1.3.14
   H2O + UDP-N-acetylglucosamine -> UDP + N-Acetyl-D-mannosamine  (cytosol)
   Genes: contig_64_pilon_pilon_302419_301319

3. UDP-N-acetyl-D-glucosamine 2-epimerase, EC 5.1.3.14
   UDP-N-acetylglucosamine <-> UDP-N-acetyl-D-mannosamine  (cytosol)
   Genes: contig_64_pilon_pilon_302419_301319

4. N-acetyl-D-mannosamine N-acetylmannosaminohydrolase, EC 5.1.3.14
   H2O + UDP-N-acetyl-D-mannosamine -> UDP + N-Acetyl-D-mannosamine  (cytosol)
   Genes: contig_64_pilon_pilon_302419_301319

5. Teichoic acid (unsubstituted) export, EC 7.5.2.4, 3.6.3.40
   Prenol-45n teichoic acid + Peptidoglycan polymer (n-1 subunits) <-> H+ + Undecaprenylphosphate + glycerol teichoic acid (n=45), linked, unsubstituted  (cytosol)
   Genes: contig_64_pilon_pilon_244377_245303

6. Teichoic acid (glucose substituted) export, EC 7.5.2.4, 3.6.3.40
   Peptidoglycan polymer (n-1 subunits) + Prenol-45n teichoic acid-glucose substituted <-> H+ + Undecaprenylphosphate + glycerol teichoic acid (n=45), linked, glucose substituted  (cytosol)
   Genes: contig_64_pilon_pilon_244377_245303

7. Teichoic acid (D-alanine substituted) export, EC 7.5.2.4, 3.6.3.40
   Peptidoglycan polymer (n-1 subunits) + Prenol-45n teichoic acid-alanine substituted <-> H+ + Undecaprenylphosphate + glycerol teichoic acid (n=45), linked, D-ala substituted  (cytosol)
   Genes: contig_64_pilon_pilon_244377_245303

Subsystem: poly(glycerol phosphate) wall teichoic acid biosynthesis